Tyrosine metabolism in Bacteroides salyersiae WAL 10018 = DSM 18765 = JCM 12988
Subsystem of AGORA 1.03 Bacteroides salyersiae WAL 10018 = DSM 18765 = JCM 12988, a genome-scale metabolic model of Bacteroides salyersiae WAL 10018 = DSM 18765 = JCM 12988. It holds 5 reactions and 4 genes.

- 3,4-Dihydroxymandelaldehyde + proton + Nicotinamide adenine dinucleotide - reduced ⇌ 3,4-Dihydroxyphenylethyleneglycol + Nicotinamide adenine dinucleotide in the cytosol. 3, 4-Dihydroxyphenylethyleneglycol:NAD+ Oxidoreductase (EC 1.1.1.1), encoded by g.29562.CDS.1176.
- L-Arogenate + Nicotinamide adenine dinucleotide ⇌ carbon dioxide + Nicotinamide adenine dinucleotide - reduced + L-tyrosine in the cytosol. Arogenate dehydrogenase (NAD+), encoded by 1121101.3.peg.3991.
- 2-Oxoglutarate + L-tyrosine ⇌ 3-(4-hydroxyphenyl)pyruvate + L-glutamate(1-) in the cytosol. Tyrosine Transaminase (EC 2.6.1.1, 2.6.1.5, 2.6.1.57), encoded by 1121101.3.peg.298.
- Nicotinamide adenine dinucleotide + Prephenate → 3-(4-hydroxyphenyl)pyruvate + carbon dioxide + Nicotinamide adenine dinucleotide - reduced in the cytosol. prephenate dehydrogenase (EC 1.3.1.12), encoded by 1121101.3.peg.3991.
- Nicotinamide adenine dinucleotide phosphate + Prephenate → 3-(4-hydroxyphenyl)pyruvate + carbon dioxide + Nicotinamide adenine dinucleotide phosphate - reduced in the cytosol. PrephenateNADP+ oxidoreductase(decarboxylating) (EC 1.3.1.13), encoded by g.29562.CDS.3976.

Genes: g.29562.CDS.1176, 1121101.3.peg.3991, g.29562.CDS.3976, 1121101.3.peg.298